One subsystem of bin_2_unicycler (gzampieri/coco_paper), a genome-scale metabolic model of an organism or community that the file does not name: 114 reactions and 42 genes.
The model file names no subsystems; reactions are grouped by the subsystem or pathway that their identifiers have in BiGG, VMH, KEGG or MetaCyc, so a group may be only a fragment of its pathway.

reaction | equation | compartment | EC | gene rule | PMID
3-oxoacyl-[acyl-carrier-protein] reductase (n-C4:0) | Acetoacetyl-ACP + H+ + Nicotinamide adenine dinucleotide phosphate - reduced ⇌ (3R)-3-Hydroxyacyl-[acyl-carrier protein] + Nicotinamide adenine dinucleotide phosphate | cytosol | 1.1.1.100 | bin_2_unicycler__1_198 or bin_2_unicycler__28_1 or bin_2_unicycler__5_147 or bin_2_unicycler__6_38 | -
3-hydroxyacyl-[acyl-carrier-protein] dehydratase (n-C4:0) | (3R)-3-Hydroxyacyl-[acyl-carrier protein] → But-2-enoyl-[acyl-carrier protein] + H2O | cytosol | 4.2.1.58 | bin_2_unicycler__1_22 | -
Enoyl-[acyl-carrier-protein] reductase (NADH) (n-C4:0) | But-2-enoyl-[acyl-carrier protein] + H+ + Nicotinamide adenine dinucleotide - reduced → Butyryl-ACP (n-C4:0ACP) + Nicotinamide adenine dinucleotide | cytosol | 2.3.1.- | bin_2_unicycler__6_105 | -
3-oxoacyl-[acyl-carrier-protein] synthase (n-C6:0) | Butyryl-ACP (n-C4:0ACP) + H+ + Malonyl-[acyl-carrier protein] → 3-Oxohexanoyl-[acyl-carrier protein] + Acyl carrier protein + CO2 | cytosol | 2.3.1.86 | bin_2_unicycler__1_200 | -
3-oxoacyl-[acyl-carrier-protein] reductase (n-C6:0) | 3-Oxohexanoyl-[acyl-carrier protein] + H+ + Nicotinamide adenine dinucleotide phosphate - reduced ⇌ (R)-3-Hydroxyhexanoyl-[acyl-carrier protein] + Nicotinamide adenine dinucleotide phosphate | cytosol | 2.3.1.86 | bin_2_unicycler__1_198 or bin_2_unicycler__28_1 or bin_2_unicycler__5_147 or bin_2_unicycler__6_38 | -
3-hydroxyacyl-[acyl-carrier-protein] dehydratase (n-C6:0) | (R)-3-Hydroxyhexanoyl-[acyl-carrier protein] → H2O + Trans-Hex-2-enoyl-[acyl-carrier protein] | cytosol | 4.2.1.59 | bin_2_unicycler__1_22 | -
Enoyl-[acyl-carrier-protein] reductase (NADH) (n-C6:0) | H+ + Nicotinamide adenine dinucleotide - reduced + Trans-Hex-2-enoyl-[acyl-carrier protein] → Hexanoyl-ACP (n-C6:0ACP) + Nicotinamide adenine dinucleotide | cytosol | 2.3.1.- | bin_2_unicycler__6_105 | -
3-oxoacyl-[acyl-carrier-protein] synthase (n-C8:0) | H+ + Hexanoyl-ACP (n-C6:0ACP) + Malonyl-[acyl-carrier protein] → 3-Oxooctanoyl-[acyl-carrier protein] + Acyl carrier protein + CO2 | cytosol | 2.3.1.86 | bin_2_unicycler__1_200 | -
3-oxoacyl-[acyl-carrier-protein] reductase (n-C8:0) | 3-Oxooctanoyl-[acyl-carrier protein] + H+ + Nicotinamide adenine dinucleotide phosphate - reduced ⇌ (R)-3-Hydroxyoctanoyl-[acyl-carrier protein] + Nicotinamide adenine dinucleotide phosphate | cytosol | 2.3.1.86 | bin_2_unicycler__1_198 or bin_2_unicycler__28_1 or bin_2_unicycler__5_147 or bin_2_unicycler__6_38 | -
3-hydroxyacyl-[acyl-carrier-protein] dehydratase (n-C8:0) | (R)-3-Hydroxyoctanoyl-[acyl-carrier protein] → H2O + Trans-Oct-2-enoyl-[acyl-carrier protein] | cytosol | 4.2.1.59 | bin_2_unicycler__1_22 | -
Enoyl-[acyl-carrier-protein] reductase (NADH) (n-C8:0) | H+ + Nicotinamide adenine dinucleotide - reduced + Trans-Oct-2-enoyl-[acyl-carrier protein] → Nicotinamide adenine dinucleotide + Octanoyl-ACP (n-C8:0ACP) | cytosol | 2.3.1.- | bin_2_unicycler__6_105 | -
3-oxoacyl-[acyl-carrier-protein] synthase (n-C10:0) | H+ + Malonyl-[acyl-carrier protein] + Octanoyl-ACP (n-C8:0ACP) → 3-Oxodecanoyl-[acyl-carrier protein] + Acyl carrier protein + CO2 | cytosol | 2.3.1.86 | bin_2_unicycler__1_200 | -
3-oxoacyl-[acyl-carrier-protein] reductase (n-C10:0) | 3-Oxodecanoyl-[acyl-carrier protein] + H+ + Nicotinamide adenine dinucleotide phosphate - reduced ⇌ (R)-3-Hydroxydecanoyl-[acyl-carrier protein] + Nicotinamide adenine dinucleotide phosphate | cytosol | 2.3.1.86 | bin_2_unicycler__1_198 or bin_2_unicycler__28_1 or bin_2_unicycler__5_147 or bin_2_unicycler__6_38 | -
3-hydroxyacyl-[acyl-carrier-protein] dehydratase (n-C10:0) | (R)-3-Hydroxydecanoyl-[acyl-carrier protein] → H2O + Trans-Dec-2-enoyl-[acyl-carrier protein] | cytosol | 4.2.1.59 | bin_2_unicycler__1_22 | -
Enoyl-[acyl-carrier-protein] reductase (NADH) (n-C10:0) | H+ + Nicotinamide adenine dinucleotide - reduced + Trans-Dec-2-enoyl-[acyl-carrier protein] → Decanoyl-ACP (n-C10:0ACP) + Nicotinamide adenine dinucleotide | cytosol | 2.3.1.- | bin_2_unicycler__6_105 | -
3-oxoacyl-[acyl-carrier-protein] synthase (n-C12:0) | Decanoyl-ACP (n-C10:0ACP) + H+ + Malonyl-[acyl-carrier protein] → 3-Oxododecanoyl-[acyl-carrier protein] + Acyl carrier protein + CO2 | cytosol | 2.3.1.86 | bin_2_unicycler__1_200 | -
3-oxoacyl-[acyl-carrier-protein] reductase (n-C12:0) | 3-Oxododecanoyl-[acyl-carrier protein] + H+ + Nicotinamide adenine dinucleotide phosphate - reduced ⇌ (R)-3-Hydroxydodecanoyl-[acyl-carrier protein] + Nicotinamide adenine dinucleotide phosphate | cytosol | 2.3.1.86 | bin_2_unicycler__1_198 or bin_2_unicycler__28_1 or bin_2_unicycler__5_147 or bin_2_unicycler__6_38 | -
3-hydroxyacyl-[acyl-carrier-protein] dehydratase (n-C12:0) | (R)-3-Hydroxydodecanoyl-[acyl-carrier protein] → H2O + Trans-Dodec-2-enoyl-[acyl-carrier protein] | cytosol | 4.2.1.59 | bin_2_unicycler__1_22 | -
Enoyl-[acyl-carrier-protein] reductase (NADH) (n-C12:0) | H+ + Nicotinamide adenine dinucleotide - reduced + Trans-Dodec-2-enoyl-[acyl-carrier protein] → Dodecanoyl-ACP (n-C12:0ACP) + Nicotinamide adenine dinucleotide | cytosol | 2.3.1.- | bin_2_unicycler__6_105 | -
3-oxoacyl-[acyl-carrier-protein] synthase (n-C14:0) | Dodecanoyl-ACP (n-C12:0ACP) + H+ + Malonyl-[acyl-carrier protein] → 3-Oxotetradecanoyl-[acyl-carrier protein] + Acyl carrier protein + CO2 | cytosol | 2.3.1.86 | bin_2_unicycler__1_200 | -
3-oxoacyl-[acyl-carrier-protein] reductase (n-C14:0) | 3-Oxotetradecanoyl-[acyl-carrier protein] + H+ + Nicotinamide adenine dinucleotide phosphate - reduced ⇌ (R)-3-Hydroxytetradecanoyl-[acyl-carrier protein] + Nicotinamide adenine dinucleotide phosphate | cytosol | 2.3.1.86 | bin_2_unicycler__1_198 or bin_2_unicycler__28_1 or bin_2_unicycler__5_147 or bin_2_unicycler__6_38 | -
3-hydroxyacyl-[acyl-carrier-protein] dehydratase (n-C14:0) | (R)-3-Hydroxytetradecanoyl-[acyl-carrier protein] → H2O + Trans-Tetradec-2-enoyl-[acyl-carrier protein] | cytosol | 4.2.1.59 | bin_2_unicycler__1_22 | -
Enoyl-[acyl-carrier-protein] reductase (NADH) (n-C14:0) | H+ + Nicotinamide adenine dinucleotide - reduced + Trans-Tetradec-2-enoyl-[acyl-carrier protein] → Myristoyl-ACP (n-C14:0ACP) + Nicotinamide adenine dinucleotide | cytosol | 2.3.1.- | bin_2_unicycler__6_105 | -
3-oxoacyl-[acyl-carrier-protein] synthase (n-C16:0) | H+ + Malonyl-[acyl-carrier protein] + Myristoyl-ACP (n-C14:0ACP) → 3-Oxohexadecanoyl-[acyl-carrier protein] + Acyl carrier protein + CO2 | cytosol | 2.3.1.86 | bin_2_unicycler__1_200 | -
3-oxoacyl-[acyl-carrier-protein] reductase (n-C16:0) | 3-Oxohexadecanoyl-[acyl-carrier protein] + H+ + Nicotinamide adenine dinucleotide phosphate - reduced ⇌ R-3-hydroxypalmitoyl-[acyl-carrier protein] + Nicotinamide adenine dinucleotide phosphate | cytosol | 2.3.1.86 | bin_2_unicycler__1_198 or bin_2_unicycler__28_1 or bin_2_unicycler__5_147 or bin_2_unicycler__6_38 | -
3-hydroxyacyl-[acyl-carrier-protein] dehydratase (n-C16:0) | R-3-hydroxypalmitoyl-[acyl-carrier protein] → H2O + Trans-Hexadec-2-enoyl-[acyl-carrier protein] | cytosol | 4.2.1.59 | bin_2_unicycler__1_22 | -
Enoyl-[acyl-carrier-protein] reductase (NADH) (n-C16:0) | H+ + Nicotinamide adenine dinucleotide - reduced + Trans-Hexadec-2-enoyl-[acyl-carrier protein] → Nicotinamide adenine dinucleotide + Palmitoyl-ACP (n-C16:0ACP) | cytosol | 1.3.1.9 | bin_2_unicycler__6_105 | -
3-oxoacyl-[acyl-carrier-protein] synthase (n-C18:0) | H+ + Malonyl-[acyl-carrier protein] + Palmitoyl-ACP (n-C16:0ACP) → 3-Oxooctadecanoyl-[acyl-carrier protein] + Acyl carrier protein + CO2 | cytosol | 2.3.1.41 | bin_2_unicycler__1_200 | -
3-oxoacyl-[acyl-carrier-protein] reductase (n-C18:0) | 3-Oxooctadecanoyl-[acyl-carrier protein] + H+ + Nicotinamide adenine dinucleotide phosphate - reduced ⇌ (R)-3-Hydroxyoctadecanoyl-[acyl-carrier protein] + Nicotinamide adenine dinucleotide phosphate | cytosol | 1.1.1.100 | bin_2_unicycler__1_198 or bin_2_unicycler__28_1 or bin_2_unicycler__5_147 or bin_2_unicycler__6_38 | -
3-hydroxyacyl-[acyl-carrier-protein] dehydratase (n-C18:0) | (R)-3-Hydroxyoctadecanoyl-[acyl-carrier protein] → H2O + Trans-octadec-2-enoyl-[acyl-carrier protein] | cytosol | 4.2.1.61 | bin_2_unicycler__1_22 | -
Enoyl-[acyl-carrier-protein] reductase (NADH) (n-C18:0) | H+ + Nicotinamide adenine dinucleotide - reduced + Trans-octadec-2-enoyl-[acyl-carrier protein] → Nicotinamide adenine dinucleotide + Octadecanoyl-ACP (n-C18:0ACP) | cytosol | 1.3.1.9 | bin_2_unicycler__6_105 | -
Enoyl-[acyl-carrier-protein] reductase (NADPH) (n-C18:0) | H+ + Nicotinamide adenine dinucleotide phosphate - reduced + Trans-octadec-2-enoyl-[acyl-carrier protein] → Nicotinamide adenine dinucleotide phosphate + Octadecanoyl-ACP (n-C18:0ACP) | cytosol | 1.3.1.10 | bin_2_unicycler__6_105 | -
Acyl-[acyl-carrier-protein] synthetase (n-C14:0) | Acyl carrier protein + ATP + Tetradecanoate (n-C14:0) → AMP + Myristoyl-ACP (n-C14:0ACP) + Diphosphate | cytosol | 6.2.1.20 | bin_2_unicycler__1_199 or bin_2_unicycler__4_124 | -
Acyl-[acyl-carrier-protein] synthetase  (n-C14:1) | Acyl carrier protein + ATP + Tetradecenoate (n-C14:1) → AMP + Diphosphate + Cis-tetradec-7-enoyl-[acyl-carrier protein] (n-C14:1) | cytosol | 6.2.1.20 | bin_2_unicycler__1_199 or bin_2_unicycler__4_124 | -
3-oxoacyl-[acyl-carrier-protein] synthase (n-C16:1) | H+ + Malonyl-[acyl-carrier protein] + Cis-tetradec-7-enoyl-[acyl-carrier protein] (n-C14:1) → 3-oxo-cis-palm-9-eoyl-[acyl-carrier protein] + Acyl carrier protein + CO2 | cytosol | 2.3.1.41 | - | -
3-oxoacyl-[acyl-carrier-protein] reductase (n-C16:1) | 3-oxo-cis-palm-9-eoyl-[acyl-carrier protein] + H+ + Nicotinamide adenine dinucleotide phosphate - reduced → (R)-3-hydroxy-cis-palm-9-eoyl-[acyl-carrier protein] + Nicotinamide adenine dinucleotide phosphate | cytosol | 1.1.1.100 | bin_2_unicycler__1_198 or bin_2_unicycler__28_1 or bin_2_unicycler__5_147 or bin_2_unicycler__6_38 | -
3-hydroxyacyl-[acyl-carrier-protein] dehydratase (n-C16:1) | (R)-3-hydroxy-cis-palm-9-eoyl-[acyl-carrier protein] → H2O + Trans-3-cis-9-palmitoleoyl-[acyl-carrier protein] | cytosol | 4.2.1.61 | bin_2_unicycler__1_22 | -
Enoyl-[acyl-carrier-protein] reductase (NADH) (n-C16:1) | H+ + Nicotinamide adenine dinucleotide - reduced + Trans-3-cis-9-palmitoleoyl-[acyl-carrier protein] → Cis-hexadec-9-enoyl-[acyl-carrier protein] (n-C16:1) + Nicotinamide adenine dinucleotide | cytosol | 1.3.1.9 | bin_2_unicycler__6_105 | -
3-oxoacyl-[acyl-carrier-protein] synthase (n-C18:1) | H+ + Cis-hexadec-9-enoyl-[acyl-carrier protein] (n-C16:1) + Malonyl-[acyl-carrier protein] → 3-oxo-cis-vacc-11-enoyl-[acyl-carrier protein] + Acyl carrier protein + CO2 | cytosol | 2.3.1.179 | bin_2_unicycler__1_200 | -
3-oxoacyl-[acyl-carrier-protein] reductase (n-C18:1) | 3-oxo-cis-vacc-11-enoyl-[acyl-carrier protein] + H+ + Nicotinamide adenine dinucleotide phosphate - reduced → (R)-3-hydroxy-cis-vacc-11-enoyl-[acyl-carrier protein] + Nicotinamide adenine dinucleotide phosphate | cytosol | 1.1.1.100 | bin_2_unicycler__1_198 or bin_2_unicycler__28_1 or bin_2_unicycler__5_147 or bin_2_unicycler__6_38 | -
3-hydroxyacyl-[acyl-carrier-protein] dehydratase (n-C18:1) | (R)-3-hydroxy-cis-vacc-11-enoyl-[acyl-carrier protein] → H2O + Trans-3-cis-11-vacceoyl-[acyl-carrier protein] | cytosol | 4.2.1.61 | bin_2_unicycler__1_22 | -
Enoyl-[acyl-carrier-protein] reductase (NADH) (n-C18:1) | H+ + Nicotinamide adenine dinucleotide - reduced + Trans-3-cis-11-vacceoyl-[acyl-carrier protein] → Nicotinamide adenine dinucleotide + Cis-octadec-11-enoyl-[acyl-carrier protein] (n-C18:1) | cytosol | 1.3.1.9 | bin_2_unicycler__6_105 | -
Enoyl-[acyl-carrier-protein] reductase (NADPH) (n-C18:1) | H+ + Nicotinamide adenine dinucleotide phosphate - reduced + Trans-3-cis-11-vacceoyl-[acyl-carrier protein] → Nicotinamide adenine dinucleotide phosphate + Cis-octadec-11-enoyl-[acyl-carrier protein] (n-C18:1) | cytosol | 1.3.1.10 | bin_2_unicycler__6_105 | -
Acyl-[acyl-carrier-protein] synthetase  (n-C16:0) | Acyl carrier protein + ATP + Hexadecanoate (n-C16:0) → AMP + Palmitoyl-ACP (n-C16:0ACP) + Diphosphate | cytosol | 6.2.1.20 | bin_2_unicycler__1_199 or bin_2_unicycler__4_124 | -
Acyl-[acyl-carrier-protein] synthetase  (n-C16:1) | Acyl carrier protein + ATP + Hexadecenoate (n-C16:1) → AMP + Cis-hexadec-9-enoyl-[acyl-carrier protein] (n-C16:1) + Diphosphate | cytosol | - | bin_2_unicycler__1_199 or bin_2_unicycler__4_124 | -
Acyl-[acyl-carrier-protein] synthetase  (n-C18:1) | Acyl carrier protein + ATP + Octadecenoate (n-C18:1) → AMP + Cis-octadec-11-enoyl-[acyl-carrier protein] (n-C18:1) + Diphosphate | cytosol | - | bin_2_unicycler__1_199 or bin_2_unicycler__4_124 | -
Acyl-[acyl-carrier-protein] synthetase  (n-C18:0) | Acyl carrier protein + ATP + Octadecanoate (n-C18:0) → AMP + Octadecanoyl-ACP (n-C18:0ACP) + Diphosphate | cytosol | 6.2.1.20 | bin_2_unicycler__1_199 or bin_2_unicycler__4_124 | -
Acyl-[acyl-carrier-protein] synthetase  (n-C12:0) | Acyl carrier protein + ATP + Dodecanoate (n-C12:0) → AMP + Dodecanoyl-ACP (n-C12:0ACP) + Diphosphate | cytosol | 6.2.1. | bin_2_unicycler__1_199 or bin_2_unicycler__4_124 | -
Acyl-[acyl-carrier-protein] synthetase  (n-C10:0) | Acyl carrier protein + ATP + Decanoate (n-C10:0) → AMP + Decanoyl-ACP (n-C10:0ACP) + Diphosphate | cytosol | 6.2.1.20 | bin_2_unicycler__1_199 or bin_2_unicycler__4_124 | -
Acyl-[acyl-carrier-protein] synthetase  (n-C8:0) | Acyl carrier protein + ATP + Octanoate (n-C8:0) → AMP + Octanoyl-ACP (n-C8:0ACP) + Diphosphate | cytosol | 6.2.1. | bin_2_unicycler__1_199 or bin_2_unicycler__4_124 | -
Fatty-acyl-ACP hydrolase | H2O + Octanoyl-ACP (n-C8:0ACP) → Acyl carrier protein + H+ + Octanoate (n-C8:0) | cytosol | 3.1.2.21 | - | -
Enoyl-[acyl-carrier-protein] reductase (NADPH) (n-C16:1) | H+ + Nicotinamide adenine dinucleotide phosphate - reduced + Trans-3-cis-9-palmitoleoyl-[acyl-carrier protein] → Cis-hexadec-9-enoyl-[acyl-carrier protein] (n-C16:1) + Nicotinamide adenine dinucleotide phosphate | cytosol | 1.3.1.10 | bin_2_unicycler__6_105 | -
Enoyl-[acyl-carrier-protein] reductase (NADPH) (n-C16:0) | H+ + Nicotinamide adenine dinucleotide phosphate - reduced + Trans-Hexadec-2-enoyl-[acyl-carrier protein] → Nicotinamide adenine dinucleotide phosphate + Palmitoyl-ACP (n-C16:0ACP) | cytosol | 1.3.1.10 | bin_2_unicycler__6_105 | -
Enoyl-[acyl-carrier-protein] reductase (NADPH) (n-C14:0) | H+ + Nicotinamide adenine dinucleotide phosphate - reduced + Trans-Tetradec-2-enoyl-[acyl-carrier protein] → Myristoyl-ACP (n-C14:0ACP) + Nicotinamide adenine dinucleotide phosphate | cytosol | 2.3.1.86 | bin_2_unicycler__6_105 | -
Enoyl-[acyl-carrier-protein] reductase (NADPH) (n-C12:0) | H+ + Nicotinamide adenine dinucleotide phosphate - reduced + Trans-Dodec-2-enoyl-[acyl-carrier protein] → Dodecanoyl-ACP (n-C12:0ACP) + Nicotinamide adenine dinucleotide phosphate | cytosol | 2.3.1.86 | bin_2_unicycler__6_105 | -
Enoyl-[acyl-carrier-protein] reductase (NADPH) (n-C10:0) | H+ + Nicotinamide adenine dinucleotide phosphate - reduced + Trans-Dec-2-enoyl-[acyl-carrier protein] → Decanoyl-ACP (n-C10:0ACP) + Nicotinamide adenine dinucleotide phosphate | cytosol | 2.3.1.86 | bin_2_unicycler__6_105 | -
Trans-2-decenoyl-ACP isomerase | Trans-Dec-2-enoyl-[acyl-carrier protein] ⇌ Cis-dec-3-enoyl-[acyl-carrier protein] (n-C10:1) | cytosol | - | bin_2_unicycler__1_22 | -
3-oxoacyl-[acyl-carrier-protein] synthase (n-C12:1) | Cis-dec-3-enoyl-[acyl-carrier protein] (n-C10:1) + H+ + Malonyl-[acyl-carrier protein] → 3-oxo-cis-dodec-5-enoyl-[acyl-carrier protein] + Acyl carrier protein + CO2 | cytosol | 2.3.1.41 | - | -
3-oxoacyl-[acyl-carrier-protein] reductase (n-C12:1) | 3-oxo-cis-dodec-5-enoyl-[acyl-carrier protein] + H+ + Nicotinamide adenine dinucleotide phosphate - reduced → (R)-3-hydroxy-cis-dodec-5-enoyl-[acyl-carrier protein] + Nicotinamide adenine dinucleotide phosphate | cytosol | 1.1.1.100 | bin_2_unicycler__1_198 or bin_2_unicycler__28_1 or bin_2_unicycler__5_147 or bin_2_unicycler__6_38 | -
3-hydroxyacyl-[acyl-carrier-protein] dehydratase (n-C12:1) | (R)-3-hydroxy-cis-dodec-5-enoyl-[acyl-carrier protein] → H2O + Trans-3-cis-5-dodecenoyl-[acyl-carrier protein] | cytosol | 4.2.1.61 | bin_2_unicycler__1_22 | -
Enoyl-[acyl-carrier-protein] reductase (NADH) (n-C12:1) | H+ + Nicotinamide adenine dinucleotide - reduced + Trans-3-cis-5-dodecenoyl-[acyl-carrier protein] → Cis-dodec-5-enoyl-[acyl-carrier protein] (n-C12:1) + Nicotinamide adenine dinucleotide | cytosol | 1.3.1.9 | bin_2_unicycler__6_105 | -
3-oxoacyl-[acyl-carrier-protein] synthase (n-C14:1) | Cis-dodec-5-enoyl-[acyl-carrier protein] (n-C12:1) + H+ + Malonyl-[acyl-carrier protein] → 3-oxo-cis-myristol-7-eoyl-[acyl-carrier protein] + Acyl carrier protein + CO2 | cytosol | 2.3.1.41 | - | -
3-oxoacyl-[acyl-carrier-protein] reductase (n-C14:1) | 3-oxo-cis-myristol-7-eoyl-[acyl-carrier protein] + H+ + Nicotinamide adenine dinucleotide phosphate - reduced → (R)-3-hydroxy-cis-myristol-7-eoyl-[acyl-carrier protein] + Nicotinamide adenine dinucleotide phosphate | cytosol | 1.1.1.100 | bin_2_unicycler__1_198 or bin_2_unicycler__28_1 or bin_2_unicycler__5_147 or bin_2_unicycler__6_38 | -
3-hydroxyacyl-[acyl-carrier-protein] dehydratase (n-C14:1) | (R)-3-hydroxy-cis-myristol-7-eoyl-[acyl-carrier protein] → H2O + Trans-3-cis-7-myristoleoyl-[acyl-carrier protein] | cytosol | 4.2.1.61 | bin_2_unicycler__1_22 | -
Enoyl-[acyl-carrier-protein] reductase (NADH) (n-C14:1) | H+ + Nicotinamide adenine dinucleotide - reduced + Trans-3-cis-7-myristoleoyl-[acyl-carrier protein] → Nicotinamide adenine dinucleotide + Cis-tetradec-7-enoyl-[acyl-carrier protein] (n-C14:1) | cytosol | 1.3.1.9 | bin_2_unicycler__6_105 | -
Enoyl-[acyl-carrier-protein] reductase (NADPH) (n-C14:1) | H+ + Nicotinamide adenine dinucleotide phosphate - reduced + Trans-3-cis-7-myristoleoyl-[acyl-carrier protein] → Nicotinamide adenine dinucleotide phosphate + Cis-tetradec-7-enoyl-[acyl-carrier protein] (n-C14:1) | cytosol | 1.3.1.10 | bin_2_unicycler__6_105 | -
Enoyl-[acyl-carrier-protein] reductase (NADPH) (n-C12:1) | H+ + Nicotinamide adenine dinucleotide phosphate - reduced + Trans-3-cis-5-dodecenoyl-[acyl-carrier protein] → Cis-dodec-5-enoyl-[acyl-carrier protein] (n-C12:1) + Nicotinamide adenine dinucleotide phosphate | cytosol | 1.3.1.10 | bin_2_unicycler__6_105 | -
Enoyl-[acyl-carrier-protein] reductase (NADPH) (n-C8:0) | H+ + Nicotinamide adenine dinucleotide phosphate - reduced + Trans-Oct-2-enoyl-[acyl-carrier protein] → Nicotinamide adenine dinucleotide phosphate + Octanoyl-ACP (n-C8:0ACP) | cytosol | 2.3.1.86 | bin_2_unicycler__6_105 | -
Enoyl-[acyl-carrier-protein] reductase (NADPH) (n-C6:0) | H+ + Nicotinamide adenine dinucleotide phosphate - reduced + Trans-Hex-2-enoyl-[acyl-carrier protein] → Hexanoyl-ACP (n-C6:0ACP) + Nicotinamide adenine dinucleotide phosphate | cytosol | 2.3.1.86 | bin_2_unicycler__6_105 | -
Enoyl-[acyl-carrier-protein] reductase (NADPH) (n-C4:0) | But-2-enoyl-[acyl-carrier protein] + H+ + Nicotinamide adenine dinucleotide phosphate - reduced → Butyryl-ACP (n-C4:0ACP) + Nicotinamide adenine dinucleotide phosphate | cytosol | 2.3.1.86 | bin_2_unicycler__6_105 | -
D-alanine-D-alanine ligase (reversible) | 2 D-Alanine + ATP ⇌ ADP + D-Alanyl-D-alanine + H+ + Phosphate | cytosol | 6.3.2.4 | bin_2_unicycler__2_182 | -
UDP-N-acetylmuramoyl-L-alanyl-D-glutamyl-meso-2,6-diaminopimeloyl-D-alanyl-D-alanine synthetase | D-Alanyl-D-alanine + ATP + UDP-N-acetylmuramoyl-L-alanyl-D-gamma-glutamyl-meso-2,6-diaminopimelate → ADP + H+ + Phosphate + UDP-N-acetylmuramoyl-L-alanyl-D-glutamyl-meso-2,6-diaminopimeloyl-D-alanyl-D-alanine | cytosol | 6.3.2.10 | bin_2_unicycler__2_175 | -
Phospho-N-acetylmuramoyl-pentapeptide-transferase (meso-2,6-diaminopimelate) | Undecaprenyl phosphate + UDP-N-acetylmuramoyl-L-alanyl-D-glutamyl-meso-2,6-diaminopimeloyl-D-alanyl-D-alanine → Undecaprenyl-diphospho-N-acetylmuramoyl-L-alanyl-D-glutamyl-meso-2,6-diaminopimeloyl-D-alanyl-D-alanine + UMP | cytosol | 2.7.8.13 | bin_2_unicycler__2_176 | -
UDP-N-acetylglucosamine-N-acetylmuramyl-(pentapeptide)pyrophosphoryl-undecaprenol N-acetylglucosamine transferase | UDP-N-acetyl-D-glucosamine + Undecaprenyl-diphospho-N-acetylmuramoyl-L-alanyl-D-glutamyl-meso-2,6-diaminopimeloyl-D-alanyl-D-alanine → H+ + Undecaprenyl-diphospho-N-acetylmuramoyl-(N-acetylglucosamine)-L-ala-D-glu-meso-2,6-diaminopimeloyl-D-ala-D-ala + UDP | cytosol | 2.4.1.227 | bin_2_unicycler__2_179 | -
PBP substrate translocator | Undecaprenyl-diphospho-N-acetylmuramoyl-(N-acetylglucosamine)-L-ala-D-glu-meso-2,6-diaminopimeloyl-D-ala-D-ala [cytosol] ⇌ Undecaprenyl-diphospho-N-acetylmuramoyl-(N-acetylglucosamine)-L-ala-D-glu-meso-2,6-diaminopimeloyl-D-ala-D-ala [extracellular space] | several | - | - | -
Fatty-acid-CoA thioesterase (decanoate) | Decanoyl-CoA (n-C10:0CoA) + H2O → Coenzyme A + Decanoate (n-C10:0) + H+ | cytosol | 3.1.2.2 | - | -
Fatty-acid-CoA thioesterase (tetradecanoate) | H2O + Tetradecanoyl-CoA (n-C14:0CoA) → Coenzyme A + H+ + Tetradecanoate (n-C14:0) | cytosol | 3.1.2.2 | bin_2_unicycler__8_52 | -
Fatty-acid-CoA thioesterase (hexadecanoate) | H2O + Palmitoyl-CoA (n-C16:0CoA) → Coenzyme A + H+ + Hexadecanoate (n-C16:0) | cytosol | 3.1.2.22 | bin_2_unicycler__8_52 | -
Fatty-acid-CoA ligase (tetradecenoate transport via vectoral Co-A coupling) | ATP [cytosol] + Coenzyme A [cytosol] + H+ [periplasm] + Tetradecenoate (n-C14:1) [periplasm] → AMP [cytosol] + H+ [cytosol] + Diphosphate [cytosol] + Tetradecenoyl-CoA (n-C14:1CoA) [cytosol] | several | - | - | -
Fatty-acid-CoA thioesterase (tetradecenoate) | H2O + Tetradecenoyl-CoA (n-C14:1CoA) → Coenzyme A + H+ + Tetradecenoate (n-C14:1) | cytosol | - | - | -
Fatty-acid-CoA ligase (hexadecenoate transport via vectoral Co-A coupling) | ATP [cytosol] + Coenzyme A [cytosol] + H+ [periplasm] + Hexadecenoate (n-C16:1) [periplasm] → AMP [cytosol] + H+ [cytosol] + Hexadecenoyl-CoA (n-C16:1CoA) [cytosol] + Diphosphate [cytosol] | several | - | - | -
Fatty-acid-CoA thioesterase (hexadecenoate) | H2O + Hexadecenoyl-CoA (n-C16:1CoA) → Coenzyme A + H+ + Hexadecenoate (n-C16:1) | cytosol | - | bin_2_unicycler__8_52 | -
Glucosamine-1-phosphate N-acetyltransferase | Acetyl-CoA + D-Glucosamine 1-phosphate → N-Acetyl-D-glucosamine 1-phosphate + Coenzyme A + H+ | cytosol | 2.3.1.157 | bin_2_unicycler__13_48 or bin_2_unicycler__54_5 | -
UDP-N-acetylglucosamine diphosphorylase | N-Acetyl-D-glucosamine 1-phosphate + H+ + UTP → Diphosphate + UDP-N-acetyl-D-glucosamine | cytosol | 2.7.7.23 | bin_2_unicycler__13_48 or bin_2_unicycler__54_5 | -
UDP-N-acetylglucosamine 1-carboxyvinyltransferase | Phosphoenolpyruvate + UDP-N-acetyl-D-glucosamine → Phosphate + UDP-N-acetyl-3-O-(1-carboxyvinyl)-D-glucosamine | cytosol | 2.5.1.7 | bin_2_unicycler__2_152 | -
UDP-N-acetylenolpyruvoylglucosamine reductase | H+ + Nicotinamide adenine dinucleotide phosphate - reduced + UDP-N-acetyl-3-O-(1-carboxyvinyl)-D-glucosamine → Nicotinamide adenine dinucleotide phosphate + UDP-N-acetylmuramate | cytosol | 1.3.1.98 | bin_2_unicycler__2_181 | -
UDP-N-acetylmuramoyl-L-alanine synthetase | L-Alanine + ATP + UDP-N-acetylmuramate → ADP + H+ + Phosphate + UDP-N-acetylmuramoyl-L-alanine | cytosol | 6.3.2.8 | bin_2_unicycler__2_180 | -
UDP-N-acetylmuramoyl-L-alanyl-D-glutamate synthetase | ATP + D-Glutamate + UDP-N-acetylmuramoyl-L-alanine → ADP + H+ + Phosphate + UDP-N-acetylmuramoyl-L-alanyl-D-glutamate | cytosol | 6.3.2.9 | bin_2_unicycler__2_177 | -
UDP-N-acetylmuramoyl-L-alanyl-D-glutamyl-meso-2,6-diaminopimelate synthetase | Meso-2,6-Diaminoheptanedioate + ATP + UDP-N-acetylmuramoyl-L-alanyl-D-glutamate → ADP + H+ + Phosphate + UDP-N-acetylmuramoyl-L-alanyl-D-gamma-glutamyl-meso-2,6-diaminopimelate | cytosol | 6.3.2.13 | bin_2_unicycler__2_174 | -
Alpha-D-glucose cytidylyltransferase | CTP + D-Glucose 1-phosphate + H+ ⇌ Diphosphate + CDP-glucose | cytosol | 2.7.7.33 | bin_2_unicycler__5_7 | -
CDP glucose 4 6 dehydratase | CDP-glucose → H2O + CDP-4-dehydro-6-deoxy-D-glucose | cytosol | 4.2.1.45 | - | -
CDP 4 dehydro 6 deoxyglucose reductase | H+ + Nicotinamide adenine dinucleotide - reduced + CDP-4-dehydro-6-deoxy-D-glucose → H2O + Nicotinamide adenine dinucleotide + CDP-4-dehydro-3-6-dideoxy-D-glucose | cytosol | - | - | -
CDP abequose synthase | H+ + Nicotinamide adenine dinucleotide - reduced + CDP-4-dehydro-3-6-dideoxy-D-glucose → Nicotinamide adenine dinucleotide + CDP-abequose | cytosol | - | - | -
Glucose-1-phosphate thymidylyltransferase | DTTP + D-Glucose 1-phosphate + H+ → DTDPglucose + Diphosphate | cytosol | 2.7.7.24 | bin_2_unicycler__5_7 or bin_2_unicycler__6_25 or bin_2_unicycler__6_28 | -
DTDPglucose 4,6-dehydratase | DTDPglucose → DTDP-4-dehydro-6-deoxy-D-glucose + H2O | cytosol | 4.2.1.46 | bin_2_unicycler__32_9 or bin_2_unicycler__4_118 or bin_2_unicycler__69_6 or bin_2_unicycler__6_29 | -
DTDP-4-dehydrorhamnose 3,5-epimerase | DTDP-4-dehydro-6-deoxy-D-glucose → DTDP-4-dehydro-6-deoxy-L-mannose | cytosol | 5.1.3.13 | bin_2_unicycler__5_5 or bin_2_unicycler__6_27 | -
DTDP-4-dehydrorhamnose reductase | DTDP-4-dehydro-6-deoxy-L-mannose + H+ + Nicotinamide adenine dinucleotide phosphate - reduced → DTDP-L-rhamnose + Nicotinamide adenine dinucleotide phosphate | cytosol | 1.1.1.133 | bin_2_unicycler__6_26 | -
UTP-glucose-1-phosphate uridylyltransferase (irreversible) | D-Glucose 1-phosphate + H+ + UTP → Diphosphate + UDPglucose | cytosol | 2.7.7.9 | bin_2_unicycler__58_7 or bin_2_unicycler__6_39 | -
UDPglucose 6-dehydrogenase | H2O + 2 Nicotinamide adenine dinucleotide + UDPglucose → 3 H+ + 2 Nicotinamide adenine dinucleotide - reduced + UDP-D-glucuronate | cytosol | 1.1.1.22 | bin_2_unicycler__2_43 or bin_2_unicycler__4_4 | -
Glutamine-fructose-6-phosphate transaminase | D-Fructose 6-phosphate + L-Glutamine → D-Glucosamine 6-phosphate + L-Glutamate | cytosol | 2.6.1.16 | bin_2_unicycler__13_47 | -
Phosphoglucosamine mutase | D-Glucosamine 1-phosphate ⇌ D-Glucosamine 6-phosphate | cytosol | 5.4.2.10 | bin_2_unicycler__5_78 | -
Murein D,D-carboxypeptidase (murein5px4p) (periplasm) | H2O + Two disacharide linked murein units, pentapeptide crosslinked tetrapeptide (A2pm->D-ala) (middle of chain) → D-Alanine + Two disacharide linked murein units, tetrapeptide corsslinked tetrapeptide (A2pm->D-ala) (middle of chain) | extracellular space | 3.4.16.4 | bin_2_unicycler__16_35 | -
Murein D,D-carboxypeptidase (murein5px4px4p) (periplasm) | H2O + Three disacharide linked murein units (pentapeptide crosslinked tetrapeptide (A2pm->D-ala) tetrapeptide corsslinked tetrapeptide (A2pm->D-ala)) (middle of chain) → D-Alanine + Three disacharide linked murein units (tetrapeptide crosslinked tetrapeptide (A2pm->D-ala) & tetrapeptide corsslinked tetrapeptide (A2pm->D-ala)) (middle of chain) | extracellular space | 3.4.16.4 | bin_2_unicycler__16_35 | -
Murein D,D-carboxypeptidase (murein5p5p) (periplasm) | H2O + Two linked disacharide pentapeptide murein units (uncrosslinked, middle of chain) → D-Alanine + Two linked disacharide pentapeptide and tetrapeptide murein units (uncrosslinked, middle of chain) | extracellular space | 3.4.16.4 | bin_2_unicycler__16_35 | -
Murein D,D-carboxypeptidase (murein5p4p) (periplasm) | H2O + Two linked disacharide pentapeptide and tetrapeptide murein units (uncrosslinked, middle of chain) → D-Alanine + Two linked disacharide tetrapeptide murein units (uncrosslinked, middle of chain) | extracellular space | 3.4.16.4 | bin_2_unicycler__16_35 | -
Murein D,D-carboxypeptidase (murein5p3p) (periplasm) | H2O + Two linked disacharide pentapeptide and tripeptide murein units (uncrosslinked, middle of chain) → D-Alanine + Two linked disacharide tetrapeptide and tripeptide murein units (uncrosslinked, middle of chain) | extracellular space | 3.4.16.4 | bin_2_unicycler__16_35 | -
Myo-inositol 1-phosphatase | H2O + 1D-myo-Inositol 1-phosphate → Myo-Inositol + Phosphate | cytosol | 3.1.3.25 | bin_2_unicycler__7_60 | -
O-antigen Acetyl-Transferase | Acetyl-CoA + Undecaprenyl diphosphate galactose-rhamnose-mannose-abequose → Coenzyme A + Undecaprenyl diphosphate galactose-rhamnose-mannose-abequose-acetyl | cytosol | - | - | -
Undecaprenyl-diphosphatase | H2O + Undecaprenyl diphosphate → H+ + Phosphate + Undecaprenyl phosphate | cytosol | - | bin_2_unicycler__30_5 | -
Undecaprenyl phosphate 4-amino-4-deoxy L-arabinose synthase | Undecaprenyl phosphate + Uridine 5''-diphospho-{beta}-4-deoxy-4-amino-L-arabinose → Undecaprenyl phosphate-4-amino-4-deoxy-L-arabinose + UDP | cytosol | - | - | -
Diacylglycerol kinase | ATP + 0.02 1,2-Diacylglycerol (E.coli) → ADP + H+ + 0.02 Phosphatidate (E.coli) | cytosol | - | bin_2_unicycler__1_211 | -
Phosphatidate phosphatase | H2O + 0.02 Phosphatidate (E.coli) → Phosphate + 0.02 1,2-Diacylglycerol (E.coli) | cytosol | - | - | -
GDP-mannose phyrophosphatase | GDP-D-mannose + H2O → GMP + 2 H+ + D-Mannose 1-phosphate | cytosol | 3.6.1.21 | - | -
Mannose-1-phosphate guanylyltransferase (GDP) | GDP + H+ + D-Mannose 1-phosphate → GDP-D-mannose + Phosphate | cytosol | 2.7.7.22 | bin_2_unicycler__54_5 or bin_2_unicycler__58_8 | -

Subsystem: Cell Envelope Biosynthesis